One subsystem of Escherichia coli str. K-12 substr. MG1655 (dsd5kq/UVA-iGEM-2025-Model-), a genome-scale metabolic model of Escherichia coli str. K-12 substr. MG1655: 38 reactions and 40 genes.

1. D-alanine-D-alanine dipeptidase, EC 3.4.13.22
   D-Alanyl-D-alanine + H2O -> 2 D-Alanine  (cytosol)
   Genes: ddpX [b1488]
   Rhea 20661, 20662; KEGG R07651; MetaNetX MNXR95675

2. Murein D,D-endopeptidase (murein5px4p) (periplasm)
   H2O + Two disacharide linked murein units, pentapeptide crosslinked tetrapeptide (A2pm->D-ala) (middle of chain) -> Two linked disacharide pentapeptide and tetrapeptide murein units (uncrosslinked, middle of chain)  (periplasm)
   Genes: mepH [b1655] or mepS [b2175] or mepA [b2328] or dacB [b3182] or pbpG [b2134] or ampH [b0376] or mepM [b1856]
   MetaNetX MNXR101436

3. Murein D,D-endopeptidase (murein4px4px4p) (periplasm)
   H2O + Three disacharide linked murein units (tetrapeptide crosslinked tetrapeptide (A2pm->D-ala) & tetrapeptide corsslinked tetrapeptide (A2pm->D-ala)) (middle of chain) -> Three disacharide linked murein units (tetrapeptide crosslinked tetrapeptide (A2pm->D-ala), one uncrosslinked tetrapaptide) (middle of chain)  (periplasm)
   Genes: mepH [b1655] or ampH [b0376] or mepA [b2328] or dacB [b3182] or pbpG [b2134] or mepS [b2175] or mepM [b1856]
   MetaNetX MNXR101437

4. Murein lytic transglycosylase (murein4px4p4p) (periplasm)
   Three disacharide linked murein units (tetrapeptide crosslinked tetrapeptide (A2pm->D-ala), one uncrosslinked tetrapaptide) (middle of chain) -> N-Acetyl-D-glucosamine(anhydrous)N-Acetylmuramyl-tetrapeptide + Two disacharide linked murein units, tetrapeptide corsslinked tetrapeptide (A2pm->D-ala) (middle of chain)  (periplasm)
   Genes: mltD [b0211] or mltC [b2963] or mltB [b2701] or slt [b4392] or mltA [b2813] or emtA [b1193] or mltF [b2558] or mltG [b1097]
   MetaNetX MNXR101629

5. N-Acetyl-D-glucosamine(anhydrous)N-Acetylmuramyl-tetrapeptide amidase (periplasm)
   N-Acetyl-D-glucosamine(anhydrous)N-Acetylmuramyl-tetrapeptide + H2O -> L-alanine-D-glutamate-meso-2,6-diaminoheptanedioate-D-alanine + N-Acetyl-D-glucosamine(anhydrous)N-Acetylmuramic acid  (periplasm)
   Genes: amiA [b2435] or amiC [b2817] or amiB [b4169] or amiD [b0867]
   MetaNetX MNXR95546

6. Tetrapeptide (LalaDgluMdapDala) transport via ABC system (periplasm)
   L-alanine-D-glutamate-meso-2,6-diaminoheptanedioate-D-alanine [periplasm] + ATP [cytosol] + H2O [cytosol] -> L-alanine-D-glutamate-meso-2,6-diaminoheptanedioate-D-alanine [cytosol] + ADP [cytosol] + H+ [cytosol] + Phosphate [cytosol]
   Genes: (oppC [b1245] and oppF [b1247] and oppA [b1243] and oppB [b1244] and oppD [b1246]) or (yejB [b2178] and yejA [b2177] and yejF [b2180] and yejE [b2179])
   MetaNetX MNXR95050

7. Tetrapeptide L,D-carboxypeptidase
   L-alanine-D-glutamate-meso-2,6-diaminoheptanedioate-D-alanine + H2O -> L-alanine-D-glutamate-meso-2,6-diaminoheptanedioate + D-Alanine  (cytosol)
   Genes: ldcA [b1192]
   MetaNetX MNXR95049

8. L-alanyl-gamma-D-glutamyl-meso-diaminopimelate hydrolase
   L-alanine-D-glutamate-meso-2,6-diaminoheptanedioate + H2O -> Meso-2,6-Diaminoheptanedioate + L-alanine-D-glutamate  (cytosol)
   Genes: mpaA [b1326]
   MetaNetX MNXR101002

9. L-alanyl-gamma-glutamate epimerase, EC 5.1.1.20
   L-alanine-D-glutamate <-> L-alanine-L-glutamate  (cytosol)
   Genes: ycjG [b1325]
   Rhea 28394, 28395; KEGG R10938; MetaNetX MNXR95690

10. L-alanyl-gamma-L-glutamate peptidase, EC 3.4.13.18
   L-alanine-L-glutamate + H2O -> L-Alanine + L-Glutamate  (cytosol)
   Genes: pepD [b0237]
   Rhea 29335, 29336; MetaNetX MNXR101011

11. UDP-N-acetylmuramate:L-alanyl-gamma-D-glutamyl-meso-diaminopimelate ligase
   L-alanine-D-glutamate-meso-2,6-diaminoheptanedioate + ATP + UDP-N-acetylmuramate -> ADP + H+ + Phosphate + UDP-N-acetylmuramoyl-L-alanyl-D-gamma-glutamyl-meso-2,6-diaminopimelate  (cytosol)
   Genes: mpl [b4233]
   MetaNetX MNXR105115

12. UDP-N-acetylmuramate:L-alanyl-gamma-D-glutamyl-meso-diaminopimelate-D-alanine ligase
   L-alanine-D-glutamate-meso-2,6-diaminoheptanedioate-D-alanine + ATP + UDP-N-acetylmuramate -> ADP + H+ + Phosphate + UDP-N-acetylmuramoyl-L-alanyl-D-gamma-glutamyl-meso-2,6-diaminopimelate-D-alanine  (cytosol)
   Genes: mpl [b4233]
   MetaNetX MNXR105117

13. UDP-N-acetylmuramoyl-L-alanyl-D-gamma-glutamyl-meso-2,6-diaminopimelate-D-alanine L,D-carboxypeptidase
   H2O + UDP-N-acetylmuramoyl-L-alanyl-D-gamma-glutamyl-meso-2,6-diaminopimelate-D-alanine -> D-Alanine + UDP-N-acetylmuramoyl-L-alanyl-D-gamma-glutamyl-meso-2,6-diaminopimelate  (cytosol)
   Genes: ldcA [b1192]
   MetaNetX MNXR105116

14. Tetrapeptide L,D-carboxypeptidase (periplasm)
   L-alanine-D-glutamate-meso-2,6-diaminoheptanedioate-D-alanine + H2O -> L-alanine-D-glutamate-meso-2,6-diaminoheptanedioate + D-Alanine  (periplasm)
   Genes: mepS [b2175]
   MetaNetX MNXR95049

15. Tripeptide (LalaDgluMdap) transport via ABC system (periplasm)
   L-alanine-D-glutamate-meso-2,6-diaminoheptanedioate [periplasm] + ATP [cytosol] + H2O [cytosol] -> L-alanine-D-glutamate-meso-2,6-diaminoheptanedioate [cytosol] + ADP [cytosol] + H+ [cytosol] + Phosphate [cytosol]
   Genes: (yejB [b2178] and yejA [b2177] and yejF [b2180] and yejE [b2179]) or (mppA [b1329] and oppF [b1247] and oppC [b1245] and oppB [b1244] and oppD [b1246]) or (oppB [b1244] and oppF [b1247] and oppC [b1245] and oppD [b1246] and oppA [b1243])
   MetaNetX MNXR94970

16. GlcNAc-anhMurNAc transport in via proton symport (periplasm)
   N-Acetyl-D-glucosamine(anhydrous)N-Acetylmuramic acid [periplasm] + H+ [periplasm] -> N-Acetyl-D-glucosamine(anhydrous)N-Acetylmuramic acid [cytosol] + H+ [cytosol]
   Genes: ampG [b0433]
   MetaNetX MNXR95555

17. N-Acetyl-D-glucosamine(anhydrous)N-Acetylmuramyl beta -1,4-N-acetylglucosaminidase
   N-Acetyl-D-glucosamine(anhydrous)N-Acetylmuramic acid + H2O -> N-Acetyl-D-glucosamine + 1,6-anhydrous-N-Acetylmuramate  (cytosol)
   Genes: nagZ [b1107]
   MetaNetX MNXR95550

18. N-acetylglucosamine kinase, EC 2.7.1.59
   N-Acetyl-D-glucosamine + ATP -> N-Acetyl-D-glucosamine 6-phosphate + ADP + H+  (cytosol)
   Genes: nagK [b1119]
   Rhea 17417, 17418; KEGG R01201; MetaNetX MNXR95249

19. 1,6-anhydrous-N-Acetylmuramate kinase
   1,6-anhydrous-N-Acetylmuramate + ATP + H2O -> N-acetylmuramate 6-phosphate + ADP + H+  (cytosol)
   Genes: anmK [b1640]
   MetaNetX MNXR95840

20. GlcNAc-anhMurNAc tetrapeptide transport in via proton symport (periplasm)
   N-Acetyl-D-glucosamine(anhydrous)N-Acetylmuramyl-tetrapeptide [periplasm] + H+ [periplasm] -> N-Acetyl-D-glucosamine(anhydrous)N-Acetylmuramyl-tetrapeptide [cytosol] + H+ [cytosol]
   Genes: ampG [b0433]
   MetaNetX MNXR95549

21. N-Acetyl-D-glucosamine(anhydrous)N-Acetylmuramyl-tetrapeptide amidase
   N-Acetyl-D-glucosamine(anhydrous)N-Acetylmuramyl-tetrapeptide + H2O -> L-alanine-D-glutamate-meso-2,6-diaminoheptanedioate-D-alanine + N-Acetyl-D-glucosamine(anhydrous)N-Acetylmuramic acid  (cytosol)
   Genes: ampD [b0110]
   MetaNetX MNXR95546

22. N-Acetyl-D-glucosamine(anhydrous)N-Acetylmuramyl-tetrapeptide L,D-carboxypeptidase
   N-Acetyl-D-glucosamine(anhydrous)N-Acetylmuramyl-tetrapeptide + H2O -> D-Alanine + N-Acetyl-D-glucosamine(anhydrous)N-Acetylmuramyl-tripeptide  (cytosol)
   Genes: ldcA [b1192]
   MetaNetX MNXR95547

23. N-Acetyl-D-glucosamine(anhydrous)N-Acetylmuramyl-tripeptide amidase
   N-Acetyl-D-glucosamine(anhydrous)N-Acetylmuramyl-tripeptide + H2O -> L-alanine-D-glutamate-meso-2,6-diaminoheptanedioate + N-Acetyl-D-glucosamine(anhydrous)N-Acetylmuramic acid  (cytosol)
   Genes: ampD [b0110]
   MetaNetX MNXR95543

24. N-Acetyl-D-glucosamine(anhydrous)N-Acetylmuramyl-tripeptide beta -1,4-N-acetylglucosaminidase
   N-Acetyl-D-glucosamine(anhydrous)N-Acetylmuramyl-tripeptide + H2O -> N-Acetyl-D-glucosamine + 1,6-anhydrous-N-Acetylmuramyl-tripeptide  (cytosol)
   Genes: nagZ [b1107]
   MetaNetX MNXR95544

25. Anhydrous-N-Acetylmuramyl-tripeptide amidase
   1,6-anhydrous-N-Acetylmuramyl-tripeptide + H2O -> L-alanine-D-glutamate-meso-2,6-diaminoheptanedioate + 1,6-anhydrous-N-Acetylmuramate  (cytosol)
   Genes: ampD [b0110]
   MetaNetX MNXR95792

26. N-Acetyl-D-glucosamine(anhydrous)N-Acetylmuramyl-tetrapeptide beta -1,4-N-acetylglucosaminidase
   N-Acetyl-D-glucosamine(anhydrous)N-Acetylmuramyl-tetrapeptide + H2O -> N-Acetyl-D-glucosamine + 1,6-anhydrous-N-Acetylmuramyl-tetrapeptide  (cytosol)
   Genes: nagZ [b1107]
   MetaNetX MNXR95548

27. Anhydrous-N-Acetylmuramyl-tetrapeptide L,D-carboxypeptidase
   1,6-anhydrous-N-Acetylmuramyl-tetrapeptide + H2O -> D-Alanine + 1,6-anhydrous-N-Acetylmuramyl-tripeptide  (cytosol)
   Genes: ldcA [b1192]
   MetaNetX MNXR95794

28. Anhydrous-N-Acetylmuramyl-tetrapeptide amidase
   1,6-anhydrous-N-Acetylmuramyl-tetrapeptide + H2O -> L-alanine-D-glutamate-meso-2,6-diaminoheptanedioate-D-alanine + 1,6-anhydrous-N-Acetylmuramate  (cytosol)
   Genes: ampD [b0110]
   MetaNetX MNXR95793

29. N-Acetyl-D-glucosamine(anhydrous)N-Acetylmuramyl-tetrapeptide L,D-carboxypeptidase (periplasmic)
   N-Acetyl-D-glucosamine(anhydrous)N-Acetylmuramyl-tetrapeptide + H2O -> D-Alanine + N-Acetyl-D-glucosamine(anhydrous)N-Acetylmuramyl-tripeptide  (periplasm)
   Genes: mepS [b2175]
   MetaNetX MNXR95547

30. GlcNAc-anhMurNAc tripeptide transport in via proton symport (periplasm)
   N-Acetyl-D-glucosamine(anhydrous)N-Acetylmuramyl-tripeptide [periplasm] + H+ [periplasm] -> N-Acetyl-D-glucosamine(anhydrous)N-Acetylmuramyl-tripeptide [cytosol] + H+ [cytosol]
   Genes: ampG [b0433]
   MetaNetX MNXR95545

31. N-Acetyl-D-glucosamine(anhydrous)N-Acetylmuramyl-tripeptide amidase (periplasm)
   N-Acetyl-D-glucosamine(anhydrous)N-Acetylmuramyl-tripeptide + H2O -> L-alanine-D-glutamate-meso-2,6-diaminoheptanedioate + N-Acetyl-D-glucosamine(anhydrous)N-Acetylmuramic acid  (periplasm)
   Genes: amiC [b2817] or amiB [b4169] or amiA [b2435] or amiD [b0867]
   MetaNetX MNXR95543

32. Murein D,D-endopeptidase (murein4px4p) (periplasm)
   H2O + Two disacharide linked murein units, tetrapeptide corsslinked tetrapeptide (A2pm->D-ala) (middle of chain) -> Two linked disacharide tetrapeptide murein units (uncrosslinked, middle of chain)  (periplasm)
   Genes: mepS [b2175] or mepH [b1655] or mepA [b2328] or dacB [b3182] or pbpG [b2134] or mepM [b1856] or ampH [b0376]
   MetaNetX MNXR101434

33. Murein lytic transglycosylase (murein4p4p) (periplasm)
   Two linked disacharide tetrapeptide murein units (uncrosslinked, middle of chain) -> 2 N-Acetyl-D-glucosamine(anhydrous)N-Acetylmuramyl-tetrapeptide  (periplasm)
   Genes: mltD [b0211] or emtA [b1193] or mltA [b2813] or mltC [b2963] or slt [b4392] or mltB [b2701] or mltF [b2558] or mltG [b1097]
   MetaNetX MNXR101626

34. Murein L,D-endopeptidase (murein3px3p) (periplasm)
   H2O + Two disacharide linked murein units, tripeptide crosslinked tripeptide (A2pm->A2pm) (middle of chain) -> Two linked disacharide tripeptide murein units (uncrosslinked, middle of chain)  (periplasm)
   Genes: mepA [b2328]
   MetaNetX MNXR101616

35. Murein lytic transglycosylase (murein3p3p) (periplasm)
   Two linked disacharide tripeptide murein units (uncrosslinked, middle of chain) -> 2 N-Acetyl-D-glucosamine(anhydrous)N-Acetylmuramyl-tripeptide  (periplasm)
   Genes: mltD [b0211] or mltC [b2963] or mltB [b2701] or slt [b4392] or mltA [b2813] or emtA [b1193] or mltF [b2558] or mltG [b1097]
   MetaNetX MNXR101628

36. Murein L,D-endopeptidase (murein5px3p) (periplasm)
   H2O + Two disacharide linked murein units, pentapeptide corsslinked tripeptide (A2pm->A2pm) (middle of chain) -> Two linked disacharide pentapeptide and tripeptide murein units (uncrosslinked, middle of chain)  (periplasm)
   Genes: mepA [b2328]
   MetaNetX MNXR101617

37. Murein D,D-endopeptidase (murein3px4p) (periplasm)
   H2O + Two disacharide linked murein units, tripeptide crosslinked tetrapeptide (A2pm->D-ala) (middle of chain) -> Two linked disacharide tetrapeptide and tripeptide murein units (uncrosslinked, middle of chain)  (periplasm)
   Genes: mepS [b2175] or mepH [b1655] or mepA [b2328] or dacB [b3182] or pbpG [b2134] or mepM [b1856] or ampH [b0376]
   MetaNetX MNXR101435

38. Murein lytic transglycosylase (murein4p3p) (periplasm)
   Two linked disacharide tetrapeptide and tripeptide murein units (uncrosslinked, middle of chain) -> N-Acetyl-D-glucosamine(anhydrous)N-Acetylmuramyl-tripeptide + N-Acetyl-D-glucosamine(anhydrous)N-Acetylmuramyl-tetrapeptide  (periplasm)
   Genes: mltD [b0211] or emtA [b1193] or mltA [b2813] or mltC [b2963] or slt [b4392] or mltB [b2701] or mltF [b2558] or mltG [b1097]
   MetaNetX MNXR101627

Genes: nagK, mpaA, ycjG, ampD, pepD, amiA, amiC, amiB, amiD, ldcA, yejB, yejA, yejF, yejE, mppA, oppF, oppC, oppB, oppD, oppA, ampG, mepS, anmK, nagZ, ddpX, mltD, mltC, mltB, slt, mltA, emtA, mltF, mltG, mepH, mepA, dacB, pbpG, ampH, mepM, mpl

Subsystem: Murein Recycling